SRR9206512.asm1 (Gibbons-Lab/2021_microbiome_course_data): Sterol Biosynthesis
Organism: an organism or community that the file does not name
7 reactions and 2 genes.
The model file names no subsystems; reactions are grouped by the subsystem or pathway that their identifiers have in BiGG, VMH, KEGG or MetaCyc, so a group may be only a fragment of its pathway.

- CoA + R Mevalonate + 2 NADP+ ⇌ 2 H+ + Hydroxymethylglutaryl CoA + 2 NADPH in the cytosol. Hydroxymethylglutaryl CoA reductase (EC 1.1.1.34), no gene assigned.
- ATP + R Mevalonate → R 5 Phosphomevalonate + ADP + H+ in the cytosol. Mevalonate kinase  atp (EC 2.7.1.36), encoded by k141_156_26.
- R 5 Phosphomevalonate + ATP → R 5 Diphosphomevalonate + ADP in the cytosol. Phosphomevalonate kinase (EC 2.7.4.2), no gene assigned.
- R 5 Diphosphomevalonate + ATP → ADP + CO2 + Isopentenyl diphosphate + Phosphate in the cytosol. Diphosphomevalonate decarboxylase (EC 4.1.1.33), no gene assigned.
- CTP + R Mevalonate → R 5 Phosphomevalonate + CDP + H+ in the cytosol. Mevalonate kinase  ctp (EC 2.7.1.36), encoded by k141_156_53.
- GTP + R Mevalonate → R 5 Phosphomevalonate + GDP + H+ in the cytosol. Mevalonate kinase  gtp (EC 2.7.1.36), encoded by k141_156_53.
- R Mevalonate + UTP → R 5 Phosphomevalonate + H+ + UDP in the cytosol. Mevalonate kinase  utp (EC 2.7.1.36), encoded by k141_156_53.

Genes: k141_156_26, k141_156_53